One subsystem of Clostridium_innocuum_HFG2 (aitorres2/Analysis-of-Metabolic-Interactions-in-a-Synthetic-Consortium-Including-Butyrogenic-Gut-Microbes), a genome-scale metabolic model of [Clostridium] innocuum: 4 reactions and 1 gene.

reaction | equation | compartment | EC | gene rule | PMID
Plastoquinol:oxidized-plastocyanin oxidoreductase | Plastoquinol-1 + 2 Oxidized plastocyanin -> 2 H+ + 2 Reduced plastocyanin + Plastoquinone-1 | cytosol | 7.1.1.6, 1.10.9.1 | contig_11_55184_56677 | -
Plastoquinol:oxidized-plastocyanin oxidoreductase | 2 Oxidized plastocyanin + Plastoquinol-9 -> 2 H+ + 2 Reduced plastocyanin + Plastoquinone A | cytosol | 7.1.1.6, 1.10.9.1 | contig_11_55184_56677 | -
plastoquinol-plastocyanin reductase | 2 H+ [cytosol] + 2 Oxidized-Plastocyanins [cytosol] + (all-E)-2,3-dimethyl-5-(3,7,11,15,19,23,27,31,35-nonamethyl-2,6,10,14,18,22,26,30,34-hexatricontanonaenyl)-1,4-benzenediol [cytosol] -> 4 H+ [extracellular space] + (all-E)-2,3-dimethyl-5-(3,7,11,15,19,23,27,31,35-nonamethyl-2,6,10,14,18,22,26,30,34-hexatricontanonaenyl)-2,5-cyclohexadiene-1-4-dione [cytosol] + 2 Plastocyanin-Reduced [cytosol] | several | 7.1.1.6, 1.10.9.1 | contig_11_55184_56677 | -
plastoquinol-plastocyanin reductase | 2 Oxidized-Plastocyanins + plastoquinol A -> 4 H+ + Plastoquinone A + 2 Plastocyanin-Reduced | cytosol | 7.1.1.6, 1.10.9.1 | contig_11_55184_56677 | -

Subsystem: PWY1YI0-6